Lipopolysaccharide Biosynthesis / Recycling in Oligella urethralis
Subsystem of Oligella urethralis UMB0345 21837 8 92 1 (ModelSEED/AGORA2_models), a genome-scale metabolic model of Oligella urethralis. It holds 27 reactions and 12 genes.
The model file names no subsystems; reactions are grouped by the subsystem or pathway that their identifiers have in BiGG, VMH, KEGG or MetaCyc, so a group may be only a fragment of its pathway.

1. Endotoxin Synthesis (lauroyl transferase), EC 2.3.1.-
   Dodecanoyl-ACP (n-C12:0ACP) + KDO(2)-lipid IV(A) → acyl carrier protein + KDO(2)-lipid IV(A) with laurate  (cytoplasm)
   Genes: CJ230_RS05255

2. UDP-N-acetylglucosamine acyltransferase, EC 2.3.1.129
   (R)-3-Hydroxytetradecanoyl-[acyl-carrier protein] + UDP-N-acetyl-alpha-D-glucosamine(2-) ⇌ acyl carrier protein + UDP-3-O-(3-hydroxytetradecanoyl)-N-acetylglucosamine  (cytoplasm)
   Genes: CJ230_RS04605

3. UDP-3-O-acetylglucosamine deacetylase, EC 3.5.1.108
   H2O + UDP-3-O-(3-hydroxytetradecanoyl)-N-acetylglucosamine → Acetate + UDP-3-O-(3-hydroxytetradecanoyl)-D-glucosamine  (cytoplasm)
   Genes: CJ230_RS03510

4. UDP-3-O-(3-hydroxymyristoyl)glucosamine acyltransferase, EC 2.3.1.191
   (R)-3-Hydroxytetradecanoyl-[acyl-carrier protein] + UDP-3-O-(3-hydroxytetradecanoyl)-D-glucosamine → acyl carrier protein + H+ + UDP-2,3-bis(3-hydroxytetradecanoyl)glucosamine  (cytoplasm)
   Genes: CJ230_RS04615

5. Lipid A disaccaride synthase, EC 2.4.1.182
   2,3-Bis(3-hydroxytetradecanoyl)-beta-D-glucosaminyl 1-phosphate + UDP-2,3-bis(3-hydroxytetradecanoyl)glucosamine → H+ + Lipid A Disaccharide + UDP  (cytoplasm)
   Genes: CJ230_RS04600

6. Tetraacyldisaccharide 4kinase, EC 2.7.1.130
   ATP + Lipid A Disaccharide → ADP + H+ + 2,3,23-Tetrakis(beta-hydroxymyristoyl)-D-glucosaminyl-1,6-beta-D-glucosamine 1,4-bisphosphate  (cytoplasm)
   Genes: CJ230_RS02645

7. 3-deoxy-D-manno-octulosonic acid transferase, EC 2.4.99.12
   CMP-3-deoxy-D-manno-octulosonate + 2,3,23-Tetrakis(beta-hydroxymyristoyl)-D-glucosaminyl-1,6-beta-D-glucosamine 1,4-bisphosphate → CMP + H+ + KDO-lipid IV(A)  (cytoplasm)

8. UDP-sugar hydrolase, EC 3.6.1.45
   H2O + UDP-2,3-bis(3-hydroxytetradecanoyl)glucosamine → 2 H+ + 2,3-Bis(3-hydroxytetradecanoyl)-beta-D-glucosaminyl 1-phosphate + UMP  (cytoplasm)
   Genes: CJ230_RS02960

9. Endotoxin Synthesis (myristoyl transferase), EC 2.3.1.-
   KDO(2)-lipid IV(A) with laurate + Myristoyl-ACP (n-C14:0ACP) → acyl carrier protein + KDO(2)-lipid (A)  (cytoplasm)

10. heptosyltransferase I (LPS core synthesis), EC 2.4.1.-
   ADP-L-glycero-D-manno-heptose + KDO(2)-lipid (A) → ADP + H+ + heptosyl-kdo2-lipidA  (cytoplasm)
   Genes: CJ230_RS10405

11. heptosyltransferase II (LPS core synthesis), EC 2.4.1.-
   ADP-L-glycero-D-manno-heptose + heptosyl-kdo2-lipidA → ADP + H+ + heptosyl-heptosyl-kdo2-lipidA  (cytoplasm)
   Genes: CJ230_RS07415

12. LPS heptose kinase I (LPS core synthesis), EC 2.7.1.166
   ATP + heptosyl-heptosyl-kdo2-lipidA → ADP + H+ + phospho-heptosyl-heptosyl-kdo2-lipidA  (cytoplasm)

13. heptosyltransferase III (LPS core synthesis), EC 2.4.1.-
   ADP-L-glycero-D-manno-heptose + phospho-heptosyl-heptosyl-kdo2-lipidA → ADP + H+ + heptosyl-phospho-heptosyl-heptosyl-kdo2-lipidA  (cytoplasm)

14. LPS heptose kinase II (LPS core synthesis), EC 2.7.1.167
   ATP + heptosyl-phospho-heptosyl-heptosyl-kdo2-lipidA → ADP + H+ + phospho-heptosyl-phospho-heptosyl-heptosyl-kdo2-lipidA  (cytoplasm)

15. 3-deoxy-D-manno-octulosonic acid transferase III (LPS core biosynthesis), EC 2.4.99.12
   CMP-3-deoxy-D-manno-octulosonate + phospho-heptosyl-phospho-heptosyl-heptosyl-kdo2-lipidA → CMP + H+ + kdo-phospho-heptosyl-phospho-heptosyl-heptosyl-kdo2-lipidA  (cytoplasm)

16. rhamnosyltransferase I (LPS core biosynthesis), EC 2.4.1.-
   dTDP-L-rhamnose + kdo-phospho-heptosyl-phospho-heptosyl-heptosyl-kdo2-lipidA → dTDP + H+ + inner core oligosaccharide lipid A (E coli)  (cytoplasm)

17. glucosyltransferase I (LPS core synthesis), EC 2.4.1.-
   inner core oligosaccharide lipid A (E coli) + UDPglucose → glucosyl-inner core oligosaccharide lipid A + H+ + UDP  (cytoplasm)

18. galactosyltransferase I (LPS core synthesis), EC 2.4.1.-
   glucosyl-inner core oligosaccharide lipid A + UDPglucose → galactosyl-glucosyl-inner core oligosaccharide lipid A + H+ + UDP  (cytoplasm)

19. glucosyltransferase II (LPS core synthesis), EC 2.4.1.-
   galactosyl-glucosyl-inner core oligosaccharide lipid A + UDPglucose → glucosyl-galactosyl-glucosyl-inner core oligosaccharide lipid A + H+ + UDP  (cytoplasm)

20. glucosyltransferase III (LPS core synthesis), EC 2.4.1.-
   glucosyl-galactosyl-glucosyl-inner core oligosaccharide lipid A + UDPglucose → glucosyl-glucosyl-galactosyl-glucosyl-inner core oligosaccharide lipid A + H+ + UDP  (cytoplasm)

21. heptosyltransferase IV (LPS core synthesis), EC 2.4.1.56
   ADP-L-glycero-D-manno-heptose + glucosyl-glucosyl-galactosyl-glucosyl-inner core oligosaccharide lipid A → ADP + core oligosaccharide lipid A + H+  (cytoplasm)

22. D-glycero-D-manno-heptose 7-phosphate kinase, EC 2.7.1.167, 2.7.7.70
   ATP + D-Glycero-D-manno-heptose 7-phosphate → ADP + D-Glycero-D-manno-heptose 1,7-bisphosphate + H+  (cytoplasm)

23. D-glycero-D-manno-heptose 1,7-bisphosphate phosphatase, EC 3.1.3.82, 3.1.3.83
   D-Glycero-D-manno-heptose 1,7-bisphosphate + H2O → D-Glycero-D-manno-heptose 1-phosphate + phosphate  (cytoplasm)

24. D-glycero-D-manno-hepose 1-phosphate adenyltransferase, EC 2.7.1.167, 2.7.7.70
   ATP + D-Glycero-D-manno-heptose 1-phosphate + H+ → ADP-D-glycero-D-manno-heptose + Diphosphate  (cytoplasm)

25. ADP-D-glycero-D-manno-heptose epimerase, EC 5.1.3.20
   ADP-D-glycero-D-manno-heptose → ADP-L-glycero-D-manno-heptose  (cytoplasm)
   Genes: CJ230_RS06655

26. 3-deoxy-manno-octulosonate-8-phosphatase, EC 3.1.3.45
   H2O + 3-Deoxy-D-manno-octulosonate 8-phosphate → 3-Deoxy-D-manno-2-octulosonate + phosphate  (cytoplasm)
   Genes: CJ230_RS06140

27. 3-deoxy-manno-octulosonate cytidylyltransferase, EC 2.7.7.38
   CTP + 3-Deoxy-D-manno-2-octulosonate → CMP-3-deoxy-D-manno-octulosonate + Diphosphate  (cytoplasm)
   Genes: CJ230_RS02635

Genes: CJ230_RS06655, CJ230_RS05255, CJ230_RS10405, CJ230_RS07415, CJ230_RS02635, CJ230_RS06140, CJ230_RS04600, CJ230_RS02645, CJ230_RS04615, CJ230_RS04605, CJ230_RS03510, CJ230_RS02960